Vitamin A metabolism in Homo sapiens
Subsystem of MDAMB_231 (SysBioChalmers/EnzymeConstrained_humanModels), a genome-scale metabolic model of Homo sapiens. It holds 6 reactions and 5 genes.

- 9-cis-retinol + NADP+ -> 9-cis-retinal + H+ + NADPH in the cytosol. Retinol Dehydrogenase (9-Cis, NADPH) (EC 1.1.1.105), encoded by RDH11 or RDH13 or SDR16C5 or RDH14. PMID 12226107, 12372410, 12435598, 1503811, 15258582, 15322982.
- 9-cis-retinal + H+ + NADPH + O2 -> 4-OH-retinal + H2O + NADP+ in the cytosol. RE1906 (EC 2.5.1.18), no gene assigned. PMID 9647871.
- fatty acid-retinol pool + H2O -> 11-cis-retinol + H+ + R Total 2 Position in the cytosol. Retinyl Ester Hydrolase (11-Cis), no gene assigned. PMID 1503811.
- 11-cis-retinal + H+ + NADPH + O2 -> 4-OH-9-cis-retinal + H2O + NADP+ in the cytosol. RE1905 (EC 2.5.1.18), no gene assigned. PMID 9647871.
- retinol + R Total 2 Coenzyme A -> CoA + Fatty Acid Retinol in the cytosol. Retinol Acyltransferase (EC 2.3.1.76), no gene assigned. PMID 1503811.
- H2O + Fatty Acid Retinol -> H+ + retinol + R Total 2 Position in the cytosol. Retinyl Ester Hydrolase, encoded by PNPLA4. PMID 1503811, 15955102.

Genes: RDH11, RDH13, SDR16C5, RDH14, PNPLA4